Pathway: C5-Branched dibasic acid metabolism - Brucella sp. 09RB8471
KEGG pathway brj00660
Organism: Brucella sp. 09RB8471 (Prokaryotes > Bacteria > Alphaproteobacteria > Brucella)
Derived from the reference map by orthology, which does not show that the pathway is active here.
Class: Metabolism > Carbohydrate metabolism

[Isoleucine biosynthesis, pyruvate => 2-oxobutanoate (module M00535, partly present)]
1) Pyruvate => (R)-2-Methylmalate. Reaction R07399. No gene is listed for this step.
2) (R)-2-Methylmalate <=> 2-Methylmaleate. (R)-2-Methylmalate <=> 2-Methylmaleate + H2O (R03896, EC 4.2.1.35). Catalysed by 3-isopropylmalate/(R)-2-methylmalate dehydratase large subunit: BKD03_12305; 3-isopropylmalate/(R)-2-methylmalate dehydratase small subunit: BKD03_02155.
3) 2-Methylmaleate <=> D-erythro-3-Methylmalate. 2-Methylmaleate + H2O <=> D-erythro-3-Methylmalate (R03898, EC 4.2.1.35). Catalysed by 3-isopropylmalate/(R)-2-methylmalate dehydratase large subunit: BKD03_12305; 3-isopropylmalate/(R)-2-methylmalate dehydratase small subunit: BKD03_02155.
4) D-erythro-3-Methylmalate <=> 2-Oxobutanoate. 2-Oxobutanoate + CO2 + NADH + H+ <=> D-erythro-3-Methylmalate + NAD+ (R00994, EC 1.1.1.85). Catalysed by 3-isopropylmalate dehydrogenase: BKD03_02120.

[Further reactions]
  Pyruvate => (S)-2-Acetolactate. (S)-2-Acetolactate + CO2 <=> 2 Pyruvate (R00226, EC 2.2.1.6). Catalysed by acetolactate synthase I/II/III large subunit: BKD03_01830, BKD03_15000; acetolactate synthase I/III small subunit: BKD03_15005.
  Itaconate <=> Itaconyl-CoA. ATP + Itaconate + CoA <=> ADP + Orthophosphate + Itaconyl-CoA (R02404, EC 6.2.1.5). Catalysed by succinyl-CoA synthetase alpha subunit: BKD03_12220; succinyl-CoA synthetase beta subunit: BKD03_12215.
  Itaconyl-CoA <=> Itaconate. Succinyl-CoA + Itaconate <=> Succinate + Itaconyl-CoA (R02407, EC 2.8.3.-). Catalysed by itaconate CoA-transferase: BKD03_01605.
  (S)-2-Methylmalate <=> (3S)-Citramalyl-CoA. Succinyl-CoA + (S)-2-Methylmalate <=> Succinate + (3S)-Citramalyl-CoA (R03154, EC 2.8.3.22). Catalysed by itaconate CoA-transferase: BKD03_01605.
